Reactions with no subsystem in Lactobacillus sp. UBA5815 (part 2 of 2)
Subsystem of Lactobacillus sp. UBA5815 (Tjmoutinho/Lactobacillus), a genome-scale metabolic model of Lactobacillus sp. UBA5815. It holds 211 reactions and 108 genes.

94. menaquinone biosynthesis protein-related, EC 2.5.1.64, 4.1.1.71, 4.1.3.-
   CO2 + Pyruvate + SHCHC -> 2-Oxoglutarate + H+ + Isochorismate  (cytosol)

95. Biuret amidohydrolase, EC 3.5.1.84
   H2O + H+ + Biuret <-> CO2 + NH3 + Urea  (cytosol)
   Genes: 1946731_._3_._peg_._757

96. Undecaprenyl-diphospho-N-acetylmuramoyl-(N-acetylglucosamine)-, EC 6.3.1.2
   ATP + NH3 + Undecaprenyl-diphospho-N-acetylmuramoyl-(N-acetylglucosamine)-L-alanyl-D-glutamyl-L-lysyl-D-alanyl-D-alanine -> ADP + Phosphate + H+ + Undecaprenyl-diphospho-N-acetylmuramoyl-(N-acetylglucosamine)-L-alanyl-D-glutaminyl-L-lysyl-D-alanyl-D-alanine  (cytosol)
   Genes: 1946731_._3_._peg_._899

97. guanylate kinase (GMP:dATP)
   H+ + dATP + GMP <-> GDP + dADP  (cytosol)
   Genes: 1946731_._3_._peg_._876

98. rxn03282, EC 1.1.1.1
   NAD + 5beta-Cholestane-3alpha,7alpha,26-triol <-> NADH + H+ + 3alpha,7alpha-Dihydroxy-5beta-cholestan-26-al  (cytosol)
   Genes: 1946731_._3_._peg_._33

99. RNA transcription
   -> RNA transcription  (cytosol)
   Genes: 1946731_._3_._peg_._168 and 1946731_._3_._peg_._358 and 1946731_._3_._peg_._840

100. CDP-diacylglycerol synthetase (n-C12:0), EC 2.7.7.41
   CTP + 1,2-didodecanoyl-sn-glycerol 3-phosphate <-> PPi + H+ + CDP-1,2-didodecanoylglycerol  (cytosol)
   Genes: 1946731_._3_._peg_._262

101. aminopeptidase, EC 3.4.13.18
   H2O + Ala-Leu -> L-Alanine + L-Leucine  (cytosol)
   Genes: 1946731_._3_._peg_._1033 or 1946731_._3_._peg_._887

102. Secondary_alcohol:NAD+ oxidoreductase, EC 1.1.1.1
   NAD + Secondary alcohol <-> NADH + H+ + Ketone  (cytosol)
   Genes: 1946731_._3_._peg_._33

103. Protein biosynthesis
   -> Protein biosynthesis  (cytosol)
   Genes: (1946731_._3_._peg_._432 or 1946731_._3_._peg_._955) and (1946731_._3_._peg_._561 or 1946731_._3_._peg_._660) and (1946731_._3_._peg_._80 or 1946731_._3_._peg_._906) and 1946731_._3_._peg_._122 and 1946731_._3_._peg_._137 and 1946731_._3_._peg_._138 and 1946731_._3_._peg_._386 and 1946731_._3_._peg_._407 and 1946731_._3_._peg_._424 and 1946731_._3_._peg_._427 and 1946731_._3_._peg_._545 and 1946731_._3_._peg_._546 and 1946731_._3_._peg_._560 and 1946731_._3_._peg_._562 and 1946731_._3_._peg_._576 and 1946731_._3_._peg_._577 and 1946731_._3_._peg_._582 and 1946731_._3_._peg_._645 and 1946731_._3_._peg_._650 and 1946731_._3_._peg_._73 and 1946731_._3_._peg_._736 and 1946731_._3_._peg_._74 and 1946731_._3_._peg_._743 and 1946731_._3_._peg_._784 and 1946731_._3_._peg_._829 and 1946731_._3_._peg_._839 and 1946731_._3_._peg_._84 and 1946731_._3_._peg_._841 and 1946731_._3_._peg_._842 and 1946731_._3_._peg_._843 and 1946731_._3_._peg_._847 and 1946731_._3_._peg_._848 and 1946731_._3_._peg_._849 and 1946731_._3_._peg_._850 and 1946731_._3_._peg_._851 and 1946731_._3_._peg_._852 and 1946731_._3_._peg_._853 and 1946731_._3_._peg_._854 and 1946731_._3_._peg_._855 and 1946731_._3_._peg_._856 and 1946731_._3_._peg_._857 and 1946731_._3_._peg_._858 and 1946731_._3_._peg_._859 and 1946731_._3_._peg_._872 and 1946731_._3_._peg_._888 and 1946731_._3_._peg_._889 and 1946731_._3_._peg_._9 and 1946731_._3_._peg_._918 and 1946731_._3_._peg_._919 and 1946731_._3_._peg_._923 and 1946731_._3_._peg_._976

104. CDP-diacylglycerol synthetase (n-C16:1), EC 2.7.7.41
   CTP + 1,2-dihexadec-9-enoyl-sn-glycerol 3-phosphate <-> PPi + H+ + CDP-1,2-dihexadec-9-enoylglycerol  (cytosol)
   Genes: 1946731_._3_._peg_._262

105. rxn06752, EC 3.2.1.18
   H2O + GM2 <-> Neu5Ac + GA2  (cytosol)
   Genes: 1946731_._3_._peg_._1007 or 1946731_._3_._peg_._1009

106. rxn06394, EC 3.2.1.18
   Neu5Ac + LacCer <-> H2O + GM3  (cytosol)
   Genes: 1946731_._3_._peg_._1007 or 1946731_._3_._peg_._1009

107. rxn03467, EC 3.2.1.18
   H2O + GT1b <-> Neu5Ac + GD1b  (cytosol)
   Genes: 1946731_._3_._peg_._1007 or 1946731_._3_._peg_._1009

108. rxn06760, EC 3.2.1.18
   Neu5Ac + GM1 <-> H2O + GD1a  (cytosol)
   Genes: 1946731_._3_._peg_._1007 or 1946731_._3_._peg_._1009

109. rxn03185, EC 2.4.99.8
   CMP-N-acetylneuraminate + GD1a <-> CMP + H+ + GT1b  (cytosol)
   Genes: 1946731_._3_._peg_._880

110. rxn06759, EC 2.4.99.8
   CMP-N-acetylneuraminate + GM1 <-> CMP + H+ + GD1b  (cytosol)
   Genes: 1946731_._3_._peg_._880

111. anteisopentadecanoyl-phosphatidate cytidylyltransferase, EC 2.7.7.41
   CTP + 1,2-dianteisopentadecanoyl-sn-glycerol 3-phosphate <-> PPi + H+ + CDP-1,2-dianteisopentadecanoylglycerol  (cytosol)
   Genes: 1946731_._3_._peg_._262

112. UDPglucosamine 4-epimerase, EC 5.1.3.16
   UDP-glucosamine <-> UDP-galactosamine  (cytosol)
   Genes: 1946731_._3_._peg_._691

113. Arbutin 6-phosphate glucohydrolase, EC 3.2.1.86
   H2O + Arbutin-6P <-> D-glucose-6-phosphate + Quinol  (cytosol)
   Genes: 1946731_._3_._peg_._312

114. D-glucose-6-phosphate aldose-ketose-isomerase, EC 5.3.1.9
   D-glucose-6-phosphate <-> D-fructose-6-phosphate  (cytosol)
   Genes: 1946731_._3_._peg_._64

115. ADP:D-fructose-6-phosphate 1-phosphotransferase, EC 2.7.1.146
   ADP + D-fructose-6-phosphate <-> AMP + 2 H+ + D-fructose-1,6-bisphosphate  (cytosol)
   Genes: 1946731_._3_._peg_._628

116. D-mannose-6-phosphate aldose-ketose-isomerase, EC 5.3.1.8
   D-mannose-6-phosphate <-> D-fructose-6-phosphate  (cytosol)
   Genes: 1946731_._3_._peg_._982

117. 6-phospho-beta-glucosidase
   H2O + Salicin-6P -> D-glucose-6-phosphate + Saligenin  (cytosol)
   Genes: 1946731_._3_._peg_._312

118. citrate oxaloacetate-lyase (forming acetate from the pro-S carboxymethyl group of citrate), EC 4.1.3.6
   Citrate <-> Acetate + Oxaloacetate  (cytosol)
   Genes: 1946731_._3_._peg_._719 or 1946731_._3_._peg_._718 or 1946731_._3_._peg_._720

119. ATP:erythritol 4-phosphotransferase, EC 2.7.1.27
   ATP + Phycite <-> ADP + D-Erythritol 4-phosphate  (cytosol)
   Genes: 1946731_._3_._peg_._1050

120. rxn04132
   H2O + 5-Hydroxyisourate -> CO2 + H+ + (R)-Allantoin  (cytosol)

121. ATP:protein-L-histidine N(pi)-phosphotransferase, EC 2.7.13.1
   ATP + Protein histidine <-> ADP + H+ + Protein N-pros-phosphohistidine  (cytosol)
   Genes: 1946731_._3_._peg_._323

122. CDP-diacylglycerol synthetase (n-C18:1), EC 2.7.7.41
   CTP + 1,2-dioctadec-11-enoyl-sn-glycerol 3-phosphate <-> PPi + H+ + CDP-1,2-dioctadec-11-enoylglycerol  (cytosol)
   Genes: 1946731_._3_._peg_._262

123. rxn06750, EC 2.4.99.8
   CMP-N-acetylneuraminate + GM2 <-> CMP + H+ + GD2  (cytosol)
   Genes: 1946731_._3_._peg_._880

124. beta-glucosidase (methyl-alpha-D-glucoside), EC 3.2.1.21
   H2O + alpha-Methyl-D-glucoside <-> D-Glucose + Methanol  (cytosol)
   Genes: 1946731_._3_._peg_._1007 or 1946731_._3_._peg_._1009

125. D-glucose aldose-ketose-isomerase, EC 5.3.1.5
   D-Glucose <-> D-Fructose  (cytosol)
   Genes: 1946731_._3_._peg_._64

126. beta-glucosidase, EC 3.2.1.21
   H2O + beta-Methylglucoside <-> D-Glucose + Methanol  (cytosol)
   Genes: 1946731_._3_._peg_._1007 or 1946731_._3_._peg_._1009

127. CDP-diacylglycerol synthetase (n-C16:0), EC 2.7.7.41
   CTP + 1,2-dihexadecanoyl-sn-glycerol 3-phosphate <-> PPi + H+ + CDP-1,2-dihexadecanoylglycerol  (cytosol)
   Genes: 1946731_._3_._peg_._262

128. [Protein]-L-serine epimerase, EC 5.1.1.16
   Protein serine <-> [Protein]-D-serine  (cytosol)
   Genes: 1946731_._3_._peg_._209

129. CMP-N-acetylneuraminate:alpha-N-acetylneuraminyl-2,3-beta-D-galactoside alpha-2,8-N-acetylneuraminyltransferase, EC 2.4.99.8
   CMP-N-acetylneuraminate + alpha-N-Acetylneuraminyl-2,3-beta-D-galactosyl-R <-> CMP + H+ + alpha-N-Acetylneuraminyl-2,8-alpha-N-acetylneuraminyl-2,3-beta-D- galactosyl-R  (cytosol)
   Genes: 1946731_._3_._peg_._880

130. Lysolecithin 2,3-acylmutase, EC 5.4.1.1
   3-Lysolecithin <-> 2-Lysolecithin  (cytosol)
   Genes: 1946731_._3_._peg_._347

131. isopentadecanoyl-phosphatidate cytidylyltransferase, EC 2.7.7.41
   CTP + 1,2-diisopentadecanoyl-sn-glycerol 3-phosphate <-> PPi + H+ + CDP-1,2-diisopentadecanoylglycerol  (cytosol)
   Genes: 1946731_._3_._peg_._262

132. 6-phospho-beta-D-glucosyl-(1->4)-D-glucose 6-phosphoglucohydrolase, EC 3.2.1.86
   H2O + cellobiose 6-phoshate -> D-Glucose + D-glucose-6-phosphate  (cytosol)
   Genes: 1946731_._3_._peg_._312 or 1946731_._3_._peg_._312

133. Undecaprenyl-diphospho-N-acetylmuramoyl-(N-acetylglucosamine)-, EC 6.3.1.2
   ATP + NH3 + Undecaprenyl-diphospho-N-acetylmuramoyl--N-acetylglucosamine-L-ala-D-glu-meso-2-6-diaminopimeloyl-D-ala-D-ala -> ADP + Phosphate + H+ + Undecaprenyl-diphospho-N-acetylmuramoyl-(N-acetylglucosamine)-L-alanyl-D-glutaminyl-meso-2,6-diaminopimeloyl-D-alanyl-D-alanine  (cytosol)
   Genes: 1946731_._3_._peg_._899

134. adenylate kinase (Inorganic triphosphate)
   AMP + Triphosphate <-> ADP + PPi  (cytosol)
   Genes: 1946731_._3_._peg_._845

135. rxn04133
   H2O + 5-Hydroxyisourate -> CO2 + H+ + Allantoin  (cytosol)

136. hydrogen peroxide reductase (thioredoxin), EC 1.11.1.-
   H2O2 + trdrd -> 2 H2O + trdox  (cytosol)
   Genes: Thioredoxin

137. CDP-diacylglycerol synthetase (n-C14:0), EC 2.7.7.41
   CTP + 1,2-ditetradecanoyl-sn-glycerol 3-phosphate <-> PPi + H+ + CDP-1,2-ditetradecanoylglycerol  (cytosol)
   Genes: 1946731_._3_._peg_._262

138. 2-octaprenylphenol hydroxylase
   O2 + 2 2-Octaprenylphenol -> 2 2-Octaprenyl-6-hydroxyphenol  (cytosol)

139. 2-octaprenyl-6-methoxyphenol hydroxylase
   O2 + 2-Octaprenyl-6-methoxyphenol -> H2O + 2-Octaprenyl-6-methoxy-1,4-benzoquinone  (cytosol)

140. fatty-acid--CoA ligase (octadecenoate)
   ATP + CoA + octadecenoate -> PPi + AMP + Octadecenoyl-CoA  (cytosol)

141. Fatty acid oxidation (double bond on even num. carbon), peroxisomal
   8 H2O + 8 NAD + NADPH + 8 O2 + 8 CoA + Octadecenoyl-CoA -> 8 NADH + NADP + 9 Acetyl-CoA + 8 H2O2 + 8 H+  (cytosol)

142. CDP-glycerol:poly(glycerophosphate) glycerophosphotransferase, EC 2.7.8.12
   45 CDPglycerol + N-Acetyl-beta-D-mannosaminyl-1,4-N-acetyl-D- glucosaminyldiphosphoundecaprenol -> 45 CMP + 45 H+ + Prenol-45n teichoic acid  (cytosol)

143. D-alanine-poly(phosphoribitol) ligase, EC 6.1.1.13
   45 ATP + 45 D-Alanine + Prenol-45n teichoic acid -> 45 PPi + 45 AMP + 90 H+ + Prenol-45n teichoic acid-alanine substituted  (cytosol)

144. Poly(glycerol-phosphate) alpha-glucosyltransferase, EC 2.4.1.52
   45 UDP-glucose + Prenol-45n teichoic acid -> 45 UDP + Prenol-45n teichoic acid-glucose substituted  (cytosol)

145. Lysophospholipase L2 (2-acylglycerophosphoethanolamine, n-C18:0), EC 3.1.1.5
   H+ + Glycerophosphoethanolamine + ocdca -> H2O + 2-Acyl-sn-glycero-3-phosphoethanolamine (n-C18:0)  (cytosol)

146. Phospholipase A1 (phosphatidylethanolamine, n-C18:0) (periplasm), EC 3.1.1.32
   H+ + ocdca + 2-Acyl-sn-glycero-3-phosphoethanolamine (n-C18:0) -> H2O + phosphatidylethanolamine dioctadecanoyl  (cytosol)

147. Lysophospholipase L2 (2-acylglycerophosphoglycerol, n-C18:0), EC 3.1.1.5
   H+ + ocdca + Glycerophosphoglycerol -> H2O + 2-Acyl-sn-glycero-3-phosphoglycerol octadecanoyl  (cytosol)

148. Phospholipase A1 (phosphatidylglycerol, n-C18:0) (periplasm), EC 3.1.1.32
   H+ + ocdca + 2-Acyl-sn-glycero-3-phosphoglycerol octadecanoyl -> H2O + Phosphatidylglycerol dioctadecanoyl  (cytosol)

149. stearoyl-cardiolipin synthase
   2 Phosphatidylglycerol dioctadecanoyl -> Glycerol + Stearoylcardiolipin (B. subtilis)  (cytosol)

150. TECA4S
   H2O + 30 UDP-glucose + 30 UDP-N-acetyl-D-galactosamine -> 30 UDP + 30 H+ + 30 UMP + tcam  (cytosol)

151. S-adenosylmethione:2-demthylmenaquinone methyltransferase (menaquinone 7)
   S-Adenosyl-homocysteine + H+ + Menaquinone 7 -> S-Adenosyl-L-methionine + 2dmmq7  (cytosol)

152. 1,4-dihydroxy-2-naphthoate octaprenyltransferase
   NADH + CO2 + PPi + H+ + 2dmmq7 -> NAD + 1-4-Dihydroxy-2-naphthoate + all-trans-Heptaprenyl diphosphate  (cytosol)

153. O-Succinylbenzoyl-CoA 1,4-dihydroxy-2-naphthoate-lyase, EC 4.1.3.36
   CoA + 1-4-Dihydroxy-2-naphthoate -> Succinylbenzoyl-CoA  (cytosol)

154. rxn12008, EC 2.5.1.-
   Isopentenyldiphosphate + all-trans-Heptaprenyl diphosphate -> PPi + H+ + Farnesylfarnesylgeraniol  (cytosol)

155. L-Lactate dehydrogenase (menaquinone), EC 1.1.2.3
   L-Lactate + Menaquinone 8 -> Pyruvate + Menaquinol 8  (cytosol)
   Genes: 1946731_._3_._peg_._835

156. nitrite Reductase (Menaquinole-8, periplasm)
   2 H+ + Nitrite + 3 Menaquinol 8 -> 2 H2O + NH3 + 3 Menaquinone 8  (cytosol)

157. 13-methyl-3-oxo-tetra-decanoyl-ACP:NADP+ oxidoreductase, EC 1.1.1.0
   NADPH + H+ + 13-methyl-3-oxo-tetra-decanoyl-ACP -> NADP + 13-methyl-3-hydroxy-tetra-decanoyl-ACP  (cytosol)

158. 13-methyl-3-hydroxy-tetra-decanoyl-ACP hydro-lyase, EC 4.2.1.0
   13-methyl-3-hydroxy-tetra-decanoyl-ACP -> H2O + 13-methyl-trans-tetra-dec-2-enoyl-ACP  (cytosol)

159. 13-methyl-trans-tetra-dec-2-enoyl-ACP:NADP+ oxidoreductase (A-specific), EC 1.3.1.0
   NADPH + H+ + 13-methyl-trans-tetra-dec-2-enoyl-ACP -> NADP + 13-methyl-tetra-decanoyl-ACP  (cytosol)

160. 13-methyl-tetra-decanoyl-ACP:malonyl-[acyl-carrier-protein] C-acyltransferase (decarboxylating), EC 2.3.1.0
   Malonyl-acyl-carrierprotein- + 13-methyl-tetra-decanoyl-ACP -> CO2 + ACP + 15-methyl-3-oxo-hexa-decanoyl-ACP  (cytosol)

161. 2-methylbutanoyl-CoA:[acyl-carrier-protein] transferase, EC 2.3.1.0
   2-Methylbutyryl-CoA + ACP -> CoA + H+ + 2-methylbutyryl-ACP  (cytosol)

162. 4-methyl-3-oxo-hexanoyl-ACP:malonyl-[acyl-carrier-protein] C-acyltransferase (decarboxylating), EC 2.3.1.0
   Malonyl-acyl-carrierprotein- + 2-methylbutyryl-ACP -> CO2 + ACP + 4-methyl-3-oxo-hexanoyl-ACP  (cytosol)

163. Fatty acid biosynthesis (n-C18:0)
   8 H2O + 16 NADP + 7 CO2 + 7 ACP + Octadecanoyl-ACP -> 16 NADPH + 15 H+ + Acetoacetyl-ACP + 7 Malonyl-acyl-carrierprotein-  (cytosol)

164. 7-methyl-octanoyl-ACP:malonyl-[acyl-carrier-protein] C-acyltransferase (decarboxylating), EC 2.3.1.0
   Malonyl-acyl-carrierprotein- + 7-methyl-octanoyl-ACP -> CO2 + ACP + 9-methyl-3-oxo-decanoyl-ACP  (cytosol)

165. 3-methylbutanoyl-CoA:[acyl-carrier-protein] transferase, EC 2.3.1.0
   Isovaleryl-CoA + ACP -> CoA + H+ + isovaleryl-ACP  (cytosol)

166. 3-methylbutanoyl-ACP:malonyl-[acyl-carrier-protein] C-acyltransferase (decarboxylating), EC 2.3.1.0
   Malonyl-acyl-carrierprotein- + isovaleryl-ACP -> CO2 + ACP + 5-methyl-3-oxo-hexanoyl-ACP  (cytosol)

167. 5-methyl-3-oxo-hexanoyl-ACP:NADP+ oxidoreductase, EC 1.1.1.0
   NADPH + H+ + 5-methyl-3-oxo-hexanoyl-ACP -> NADP + 5-methyl-3-hydroxy-hexanoyl-ACP  (cytosol)

168. 5-methyl-3-hydroxy-hexanoyl-ACP hydro-lyase, EC 4.2.1.0
   5-methyl-3-hydroxy-hexanoyl-ACP -> H2O + 5-methyl-trans-hex-2-enoyl-ACP  (cytosol)

169. 5-methyl-trans-hex-2-enoyl-ACP:NADP+ oxidoreductase (A-specific), EC 1.3.1.0
   NADPH + H+ + 5-methyl-trans-hex-2-enoyl-ACP -> NADP + 5-methyl-hexanoyl-ACP  (cytosol)

170. 5-methyl-hexanoyl-ACP:malonyl-[acyl-carrier-protein] C-acyltransferase (decarboxylating), EC 2.3.1.0
   Malonyl-acyl-carrierprotein- + 5-methyl-hexanoyl-ACP -> CO2 + ACP + 7-methyl-3-oxo-octanoyl-ACP  (cytosol)

171. 7-methyl-3-oxo-octanoyl-ACP:NADP+ oxidoreductase, EC 1.1.1.0
   NADPH + H+ + 7-methyl-3-oxo-octanoyl-ACP -> NADP + 7-methyl-3-hydroxy-octanoyl-ACP  (cytosol)

172. 7-methyl-3-hydroxy-octanoyl-ACP hydro-lyase, EC 4.2.1.0
   7-methyl-3-hydroxy-octanoyl-ACP -> H2O + 7-methyl-trans-oct-2-enoyl-ACP  (cytosol)

173. 7-methyl-trans-oct-2-enoyl-ACP:NADP+ oxidoreductase (A-specific), EC 1.3.1.0
   NADPH + H+ + 7-methyl-trans-oct-2-enoyl-ACP -> NADP + 7-methyl-octanoyl-ACP  (cytosol)

174. 9-methyl-3-oxo-decanoyl-ACP:NADP+ oxidoreductase, EC 1.1.1.0
   NADPH + H+ + 9-methyl-3-oxo-decanoyl-ACP -> NADP + 9-methyl-3-hydroxy-decanoyl-ACP  (cytosol)

175. 9-methyl-3-hydroxy-decanoyl-ACP hydro-lyase, EC 4.2.1.0
   9-methyl-3-hydroxy-decanoyl-ACP -> H2O + 9-methyl-trans-dec-2-enoyl-ACP  (cytosol)

176. 9-methyl-trans-dec-2-enoyl-ACP:NADP+ oxidoreductase (A-specific), EC 1.3.1.0
   NADPH + H+ + 9-methyl-trans-dec-2-enoyl-ACP -> NADP + 9-methyl-decanoyl-ACP  (cytosol)

177. 9-methyl-decanoyl-ACP:malonyl-[acyl-carrier-protein] C-acyltransferase (decarboxylating), EC 2.3.1.0
   Malonyl-acyl-carrierprotein- + 9-methyl-decanoyl-ACP -> CO2 + ACP + 11-methyl-3-oxo-dodecanoyl-ACP  (cytosol)

178. 11-methyl-3-oxo-dodecanoyl-ACP:NADP+ oxidoreductase, EC 1.1.1.0
   NADPH + H+ + 11-methyl-3-oxo-dodecanoyl-ACP -> NADP + 11-methyl-3-hydroxy-dodecanoyl-ACP  (cytosol)

179. 11-methyl-3-hydroxy-dodecanoyl-ACP hydro-lyase, EC 4.2.1.0
   11-methyl-3-hydroxy-dodecanoyl-ACP -> H2O + 11-methyl-trans-dodec-2-enoyl-ACP  (cytosol)

180. 11-methyl-trans-dodec-2-enoyl-ACP:NADP+ oxidoreductase (A-specific), EC 1.3.1.0
   NADPH + H+ + 11-methyl-trans-dodec-2-enoyl-ACP -> NADP + 11-methyl-dodecanoyl-ACP  (cytosol)

181. 11-methyl-dodecanoyl-ACP:malonyl-[acyl-carrier-protein] C-acyltransferase (decarboxylating), EC 2.3.1.0
   Malonyl-acyl-carrierprotein- + 11-methyl-dodecanoyl-ACP -> CO2 + ACP + 13-methyl-3-oxo-tetra-decanoyl-ACP  (cytosol)

182. 6-methyl-octanoyl-ACP:malonyl-[acyl-carrier-protein] C-acyltransferase (decarboxylating), EC 2.3.1.0
   Malonyl-acyl-carrierprotein- + 6-methyl-octanoyl-ACP -> CO2 + ACP + 8-methyl-3-oxo-decanoyl-ACP  (cytosol)

183. 8-methyl-3-oxo-decanoyl-ACP:NADP+ oxidoreductase, EC 1.1.1.0
   NADPH + H+ + 8-methyl-3-oxo-decanoyl-ACP -> NADP + 8-methyl-3-hydroxy-decanoyl-ACP  (cytosol)

184. 8-methyl-3-hydroxy-decanoyl-ACP hydro-lyase, EC 4.2.1.0
   8-methyl-3-hydroxy-decanoyl-ACP -> H2O + 8-methyl-trans-dec-2-enoyl-ACP  (cytosol)

185. 8-methyl-trans-dec-2-enoyl-ACP:NADP+ oxidoreductase (A-specific), EC 1.3.1.0
   NADPH + H+ + 8-methyl-trans-dec-2-enoyl-ACP -> NADP + 8-methyl-decanoyl-ACP  (cytosol)

186. 8-methyl-decanoyl-ACP:malonyl-[acyl-carrier-protein] C-acyltransferase (decarboxylating), EC 2.3.1.0
   Malonyl-acyl-carrierprotein- + 8-methyl-decanoyl-ACP -> CO2 + ACP + 10-methyl-3-oxo-dodecanoyl-ACP  (cytosol)

187. 10-methyl-3-oxo-dodecanoyl-ACP:NADP+ oxidoreductase, EC 1.1.1.0
   NADPH + H+ + 10-methyl-3-oxo-dodecanoyl-ACP -> NADP + 10-methyl-3-hydroxy-dodecanoyl-ACP  (cytosol)

188. 10-methyl-3-hydroxy-dodecanoyl-ACP hydro-lyase, EC 4.2.1.0
   10-methyl-3-hydroxy-dodecanoyl-ACP -> H2O + 10-methyl-trans-dodec-2-enoyl-ACP  (cytosol)

189. 10-methyl-trans-dodec-2-enoyl-ACP:NADP+ oxidoreductase (A-specific), EC 1.3.1.0
   NADPH + H+ + 10-methyl-trans-dodec-2-enoyl-ACP -> NADP + 10-methyl-dodecanoyl-ACP  (cytosol)

190. 10-methyl-dodecanoyl-ACP:malonyl-[acyl-carrier-protein] C-acyltransferase (decarboxylating), EC 2.3.1.0
   Malonyl-acyl-carrierprotein- + 10-methyl-dodecanoyl-ACP -> CO2 + ACP + 12-methyl-3-oxo-tetra-decanoyl-ACP  (cytosol)

191. 12-methyl-3-oxo-tetra-decanoyl-ACP:NADP+ oxidoreductase, EC 1.1.1.0
   NADPH + H+ + 12-methyl-3-oxo-tetra-decanoyl-ACP -> NADP + 12-methyl-3-hydroxy-tetra-decanoyl-ACP  (cytosol)

192. 12-methyl-3-hydroxy-tetra-decanoyl-ACP hydro-lyase, EC 4.2.1.0
   12-methyl-3-hydroxy-tetra-decanoyl-ACP -> H2O + 12-methyl-trans-tetra-dec-2-enoyl-ACP  (cytosol)

193. 12-methyl-trans-tetra-dec-2-enoyl-ACP:NADP+ oxidoreductase (A-specific), EC 1.3.1.0
   NADPH + H+ + 12-methyl-trans-tetra-dec-2-enoyl-ACP -> NADP + 12-methyl-tetra-decanoyl-ACP  (cytosol)

194. 12-methyl-tetra-decanoyl-ACP:malonyl-[acyl-carrier-protein] C-acyltransferase (decarboxylating), EC 2.3.1.0
   Malonyl-acyl-carrierprotein- + 12-methyl-tetra-decanoyl-ACP -> CO2 + ACP + 14-methyl-3-oxo-hexa-decanoyl-ACP  (cytosol)

195. 14-methyl-3-oxo-hexa-decanoyl-ACP:NADP+ oxidoreductase, EC 1.1.1.0
   NADPH + H+ + 14-methyl-3-oxo-hexa-decanoyl-ACP -> NADP + 14-methyl-3-hydroxy-hexa-decanoyl-ACP  (cytosol)

196. 14-methyl-3-hydroxy-hexa-decanoyl-ACP hydro-lyase, EC 4.2.1.0
   14-methyl-3-hydroxy-hexa-decanoyl-ACP -> H2O + 14-methyl-trans-hexa-dec-2-enoyl-ACP  (cytosol)

197. 14-methyl-trans-hexa-dec-2-enoyl-ACP:NADP+ oxidoreductase (A-specific), EC 1.3.1.0
   NADPH + H+ + 14-methyl-trans-hexa-dec-2-enoyl-ACP -> NADP + 14-methyl-hexa-decanoyl-ACP  (cytosol)

198. 14-methyl-hexa-decanoyl-ACP:[acyl-carrier-protein] transferase, EC 2.3.1.0
   CoA + 2 H+ + 14-methyl-hexa-decanoyl-ACP -> fa12coa + ACP  (cytosol)

199. 4-methyl-hexanoyl-ACP:malonyl-[acyl-carrier-protein] C-acyltransferase (decarboxylating), EC 2.3.1.0
   Malonyl-acyl-carrierprotein- + 4-methyl-hexanoyl-ACP -> CO2 + ACP + 6-methyl-3-oxo-octanoyl-ACP  (cytosol)

200. 6-methyl-3-oxo-octanoyl-ACP:NADP+ oxidoreductase, EC 1.1.1.0
   NADPH + H+ + 6-methyl-3-oxo-octanoyl-ACP -> NADP + 6-methyl-3-hydroxy-octanoyl-ACP  (cytosol)

201. 6-methyl-3-hydroxy-octanoyl-ACP hydro-lyase, EC 4.2.1.0
   6-methyl-3-hydroxy-octanoyl-ACP -> H2O + 6-methyl-trans-oct-2-enoyl-ACP  (cytosol)

202. 6-methyl-trans-oct-2-enoyl-ACP:NADP+ oxidoreductase (A-specific), EC 1.3.1.0
   NADPH + H+ + 6-methyl-trans-oct-2-enoyl-ACP -> NADP + 6-methyl-octanoyl-ACP  (cytosol)

203. 4-methyl-3-oxo-hexanoyl-ACP:NADP+ oxidoreductase, EC 1.1.1.0
   NADPH + H+ + 4-methyl-3-oxo-hexanoyl-ACP -> NADP + 4-methyl-3-hydroxy-hexanoyl-ACP  (cytosol)

204. 4-methyl-3-hydroxy-hexanoyl-ACP hydro-lyase, EC 4.2.1.0
   4-methyl-3-hydroxy-hexanoyl-ACP -> H2O + 4-methyl-trans-hex-2-enoyl-ACP  (cytosol)

205. 4-methyl-trans-hex-2-enoyl-ACP:NADP+ oxidoreductase (A-specific), EC 1.3.1.0
   NADPH + H+ + 4-methyl-trans-hex-2-enoyl-ACP -> NADP + 4-methyl-hexanoyl-ACP  (cytosol)

206. 15-methyl-3-oxo-hexa-decanoyl-ACP:NADP+ oxidoreductase, EC 1.1.1.0
   NADPH + H+ + 15-methyl-3-oxo-hexa-decanoyl-ACP -> NADP + 15-methyl-3-hydroxy-hexa-decanoyl-ACP  (cytosol)

207. 15-methyl-3-hydroxy-hexa-decanoyl-ACP hydro-lyase, EC 4.2.1.0
   15-methyl-3-hydroxy-hexa-decanoyl-ACP -> H2O + 15-methyl-trans-hexa-dec-2-enoyl-ACP  (cytosol)

208. 15-methyl-trans-hexa-dec-2-enoyl-ACP:NADP+ oxidoreductase (A-specific), EC 1.3.1.0
   NADPH + H+ + 15-methyl-trans-hexa-dec-2-enoyl-ACP -> NADP + 15-methyl-hexa-decanoyl-ACP  (cytosol)

209. 15-methyl-hexa-decanoyl-ACP:[acyl-carrier-protein] transferase, EC 2.3.1.0
   CoA + 2 H+ + 15-methyl-hexa-decanoyl-ACP -> fa11coa + ACP  (cytosol)

210. protoporphyrinogen oxidase (anaerobic), EC 1.3.3.4
   3 Succinate + Protoporphyrin -> 3 Fumarate + ProtoporphyrinogenIX  (cytosol)

211. fumarate reductase, EC 1.3.99.1
   Fumarate + 2-Demethylmenaquinol 8 -> Succinate + 2-Demethylmenaquinone 8  (cytosol)